GEM_ADVE_OB3b_pMMO_RA (junwony/OB3b_GEM): Oxidative Phosphorylation
Organism: an organism or community that the file does not name
4 reactions and 17 genes.
The model file names no subsystems; reactions are grouped by the subsystem or pathway that their identifiers have in BiGG, VMH, KEGG or MetaCyc, so a group may be only a fragment of its pathway.

reaction | equation | compartment | EC | gene rule | PMID
rxn10118_c0: hydrogenase (ubiquinone-8: 2 protons) | 2 H+ [cytosol] + H2 [cytosol] + Ubiquinone-8 [cytosol] => 2 H+ [extracellular space] + Ubiquinol-8 [cytosol] | several | 1.18.99.1 | (ADVE02_v2_14428 and ADVE02_v2_11109 and ADVE02_v2_11108 and ADVE02_v2_14429) or (ADVE02_v2_11052 and ADVE02_v2_11056 and ADVE02_v2_12693 and ADVE02_v2_11053 and ADVE02_v2_12252 and ADVE02_v2_14427 and ADVE02_v2_11057) | -
rxn10113_c0: cytochrome oxidase bo3 (ubiquinol-8: 2.5 protons) | 0.5 O2 [cytosol] + 2.5 H+ [cytosol] + Ubiquinol-8 [cytosol] => H2O [cytosol] + 2.5 H+ [extracellular space] + Ubiquinone-8 [cytosol] | several | - | (ADVE02_v2_13970 and ADVE02_v2_13971 and ADVE02_v2_13972 and ADVE02_v2_13973) or (ADVE02_v2_12693 and ADVE02_v2_12694) | -
rxn10120_c0: Nitrate reductase (Ubiquinol-8) | 2 H+ [cytosol] + Nitrate [cytosol] + Ubiquinol-8 [cytosol] => H2O [cytosol] + 2 H+ [extracellular space] + Nitrite [cytosol] + Ubiquinone-8 [cytosol] | several | 1.7.99.4 | ADVE02_v2_11064 | -
rxn10117_c0: Hydrogenase (Demethylmenaquinone-8: 2 protons) | 2 H+ [cytosol] + H2 [cytosol] + 2-Demethylmenaquinone 8 [cytosol] => 2 H+ [extracellular space] + 2-Demethylmenaquinol 8 [cytosol] | several | 1.18.99.1 | ADVE02_v2_14428 and ADVE02_v2_11109 and ADVE02_v2_11108 and ADVE02_v2_14429 | -